iEcun (maureencarey/paradigm): Glycine and Serine Metabolism
Organism: an organism or community that the file does not name
7 reactions.
The model file names no subsystems; reactions are grouped by the subsystem or pathway that their identifiers have in BiGG, VMH, KEGG or MetaCyc, so a group may be only a fragment of its pathway.

1. D-serine dehydrogenase (DSERDHr)
   NADP+ + D-Serine => 2-Aminomalonate semialdehyde + H+ + NADPH  (cytoplasm)

2. Glycine hydroxymethyltransferase, reversible (GHMT2r), EC 2.1.2.1
   L-Serine + 5,6,7,8-Tetrahydrofolate => Glycine + H2O + 5,10-Methylenetetrahydrofolate  (cytoplasm)

3. Glycine C-acetyltransferase (GLYAT), EC 2.3.1.37, 2.3.1.29
   Acetyl-CoA + Glycine => L-2-Amino-3-oxobutanoate + CoA  (cytoplasm)

4. L-serine dehydrogenase (LSERDHr), EC 1.1.1.276
   NADP+ + L-Serine => 2-Aminomalonate semialdehyde + H+ + NADPH  (cytoplasm)

5. Phosphoglycerate dehydrogenase (PGCD), EC 1.1.1.95
   3-Phospho-D-glycerate + NAD+ => 3-Phosphohydroxypyruvate + H+ + NADH  (cytoplasm)

6. Phosphoserine transaminase (PSERT), EC 2.6.1.52
   3-Phosphohydroxypyruvate + L-Glutamate => 2-Oxoglutarate + O-Phospho-L-serine  (cytoplasm)

7. Homoserine dehydrogenase  NADH   irreversible (HSDxi), EC 1.1.1.3
   L-Aspartate 4-semialdehyde + H+ + NADH => L-Homoserine + NAD+  (cytoplasm)